AGORA2 Staphylococcus aureus M1510: NAD metabolism
Organism: Staphylococcus aureus M1510
10 reactions and 8 genes.

reaction | equation | compartment | EC | gene rule | PMID
NADK: NAD Kinase | ATP + Nicotinamide adenine dinucleotide -> ADP + proton + Nicotinamide adenine dinucleotide phosphate | cytosol | 2.7.1.23 | WWS_RS08525 | -
NADK2: NAD kinase (dTTP) | dTTP + Nicotinamide adenine dinucleotide -> dTDP + proton + Nicotinamide adenine dinucleotide phosphate | cytosol | 2.7.1.23 | WWS_RS08525 | -
PNP: Purine-Nucleoside Phosphorylase | hydrogenphosphate + N-Ribosylnicotinamide <-> proton + Nicotinamide + alpha-D-Ribose 1-phosphate | cytosol | 2.4.2.-, 2.4.2.1 | WWS_RS04575 or WWS_RS14865 | -
NNAM: nicotinamidase | Water + Nicotinamide -> Nicotinate + Ammonium | cytosol | 3.5.1.19 | WWS_RS13765 | -
NAPRT: NAPRTase | proton + Nicotinate + 5-Phospho-alpha-D-ribose 1-diphosphate -> Nicotinate D-ribonucleotide + Diphosphate | cytosol | 2.4.2.11 | WWS_RS13740 | -
NNATr: Nicotinate-Nucleotide Adenylyltransferase | ATP + proton + Nicotinate D-ribonucleotide -> Deamino-NAD+ + Diphosphate | cytosol | 2.7.7.1, 2.7.7.18 | 1169277.3.1582_4.peg | -
NADS1: NAD synthase (nh3) | ATP + Deamino-NAD+ + Ammonium -> AMP + proton + Nicotinamide adenine dinucleotide + Diphosphate | cytosol | 6.3.1.5, 6.3.5.1 | 1169277.3.1898.peg | -
NNDMBRT: Nicotinate-nucleotide dimethylbenzimidazole phosphoribosyltransferase | 5,6-Dimethylbenzimidazole + Nicotinate D-ribonucleotide -> N1-(5-Phospho-alpha-D-ribosyl)-5,6-dimethylbenzimidazole + proton + Nicotinate | cytosol | 2.4.2.21 | - | -
NP1_r: nucleotide phosphatase | proton + Nicotinate + alpha-D-Ribose 1-phosphate <-> Nicotinate D-ribonucleoside + hydrogenphosphate | cytosol | 2.4.2.1 | WWS_RS14865 or WWS_RS04575 | -
NT5C: Nicotinate D-Ribonucleotide Phosphohydrolase | Water + Nicotinate D-ribonucleotide -> Nicotinate D-ribonucleoside + hydrogenphosphate | cytosol | 3.1.3.-, 3.1.3.5 | WWS_RS17790 | -